sucrose degradation I (sucrose phosphotransferase) in an organism or community that the file does not name
Subsystem of C_beijerinckii_13821 (DriesClose/Validation-PaRMMoSaHN), a genome-scale metabolic model of an organism or community that the file does not name. It holds 3 reactions and 2 genes.

reaction | equation | compartment | EC | gene rule | PMID
rxn00547_c0: ATP:D-fructose 6-phosphotransferase | ATP + D-Fructose → H+ + ADP + D-fructose-6-phosphate | cytosol | 2.7.1.4 | EGBHEG_06255 or EGBHEG_12540 | -
rxn15081_c0: ATP:D-fructose 6-phosphotransferase | ATP + D-Fructose → H+ + ADP + 6-O-phosphonato-beta-D-fructofuranose | cytosol | 2.7.1.4 | EGBHEG_06255 or EGBHEG_12540 | -
rxn15435_c0: ATP:D-fructose 6-phosphotransferase | ATP + FRUCTOSE → H+ + ADP + 6-O-phosphonato-beta-D-fructofuranose | cytosol | 2.7.1.4 | EGBHEG_06255 or EGBHEG_12540 | -